Nitrogen metabolism in an organism or community that the file does not name
Subsystem of M_xanthus_model_V5 (BondonMickael/M_xanthus-E_coli-Predation), a genome-scale metabolic model of an organism or community that the file does not name. It holds 3 reactions and 3 genes.
The model file names no subsystems; reactions are grouped by the subsystem or pathway that their identifiers have in BiGG, VMH, KEGG or MetaCyc, so a group may be only a fragment of its pathway.

1. nitrous-oxide:NAD+ oxidoreductase [c], EC 1.7.1.14
   H+ [cytosol] + NADH [cytosol] + 2 NO [extracellular space] → H2O [cytosol] + Nitrous oxide [extracellular space] + NAD [cytosol]
   Genes: MXAN_1784
   KEGG R02492; MetaNetX MNXR101954, MNXR134317

2. carbonate hydro-lyase (carbon-dioxide-forming) [c], EC 4.2.1.1
   H+ + H2CO3 ⇌ CO2 + H2O  (cytosol)
   Genes: MXAN_4783 or (MXAN_0617 and MXAN_4783)
   Rhea 10751; KEGG R10092, R00132; MetaNetX MNXR138493, MNXR100482

3. carbamate hydro-lyase, EC 4.2.1.104, 3.5.1.110
   Carbamate + 2 H+ ⇌ CO2 + NH3  (cytosol)
   Rhea 15650, 15652; KEGG R07316; MetaNetX MNXR96481

Genes: MXAN_1784, MXAN_4783, MXAN_0617